A KEGG organism pathway
Organism: Psychrobacter sp. P11G5 (Prokaryotes > Bacteria > other Gammaproteobacteria > Psychrobacter)
Genes are placed on KEGG's reference pathway by orthology. The organism may not use every step.

## Reaction sequence 1
(1) Catechol => cis,cis-Muconate. Catechol + Oxygen <=> cis,cis-Muconate (R00817, EC 1.13.11.1). Catalysed by catechol 1,2-dioxygenase: AK825_05020.
(2) cis,cis-Muconate <=> (S)-5-Oxo-2,5-dihydrofuran-2-acetate (R06989, EC 5.5.1.1). Catalysed by muconate cycloisomerase: AK825_05030.
(3) (S)-5-Oxo-2,5-dihydrofuran-2-acetate <=> 2-Oxo-2,3-dihydrofuran-5-acetate (R06990, EC 5.3.3.4). Catalysed by muconolactone D-isomerase: AK825_05025.
(4) 2-Oxo-2,3-dihydrofuran-5-acetate => 3-Oxoadipate. 2-Oxo-2,3-dihydrofuran-5-acetate + H2O <=> 3-Oxoadipate (R02991, EC 3.1.1.24). Catalysed by 3-oxoadipate enol-lactonase: AK825_04975, AK825_09535; 3-oxoadipate enol-lactonase / 4-carboxymuconolactone decarboxylase: AK825_05545.

## Reaction sequence 2
(1) Benzene => Phenol. Benzene + Oxygen + NADH + H+ <=> Phenol + NAD+ + H2O (R10042, EC 1.14.13.244). Catalysed by phenol/toluene 2-monooxygenase (NADH) P3/A3: AK825_07405; phenol/toluene 2-monooxygenase (NADH) P1/A1: AK825_07415; phenol/toluene 2-monooxygenase (NADH) P2/A2: AK825_07410; phenol/toluene 2-monooxygenase (NADH) P4/A4: AK825_07400; phenol/toluene 2-monooxygenase (NADH) P5/A5: AK825_07395; phenol/toluene 2-monooxygenase (NADH) P0/A0: AK825_07420.
(2) Phenol => Catechol. Phenol + Oxygen + NADH + H+ <=> Catechol + NAD+ + H2O (R10043, EC 1.14.13.244). Catalysed by phenol/toluene 2-monooxygenase (NADH) P3/A3: AK825_07405; phenol/toluene 2-monooxygenase (NADH) P1/A1: AK825_07415; phenol/toluene 2-monooxygenase (NADH) P2/A2: AK825_07410; phenol/toluene 2-monooxygenase (NADH) P4/A4: AK825_07400; phenol/toluene 2-monooxygenase (NADH) P5/A5: AK825_07395; phenol/toluene 2-monooxygenase (NADH) P0/A0: AK825_07420.

## Further reactions
* Cyclohexane-1-carboxylate => trans-4-Hydroxycyclohexanecarboxylate. Cyclohexane-1-carboxylate + 2 Reduced ferredoxin + Oxygen + 2 H+ <=> trans-4-Hydroxycyclohexanecarboxylate + 2 Oxidized ferredoxin + H2O (R13327, EC 1.14.15.40). Catalysed by ferredoxin, 2Fe-2S: AK825_08510.
* 2-Maleylacetate => 3-Oxoadipate. 3-Oxoadipate + NAD+ <=> 2-Maleylacetate + NADH + H+ (R02988, EC 1.3.1.32). Catalysed by maleylacetate reductase: AK825_06860.
* 3-Oxoadipate => 3-Oxoadipyl-CoA. Succinyl-CoA + 3-Oxoadipate <=> Succinate + 3-Oxoadipyl-CoA (R02990, EC 2.8.3.6). Catalysed by 3-oxoadipate CoA-transferase, alpha subunit: AK825_04990; 3-oxoadipate CoA-transferase, beta subunit: AK825_04985.
* 3-Oxoadipyl-CoA => Succinyl-CoA + Acetyl-CoA. Succinyl-CoA + Acetyl-CoA <=> CoA + 3-Oxoadipyl-CoA (R00829, EC 2.3.1.16, 2.3.1.174). Catalysed by acetyl-CoA acyltransferase: fadA (AK825_12650); 3-oxoadipyl-CoA thiolase: AK825_04980.
* 2-Maleylacetate => 3-Oxoadipate. 3-Oxoadipate + NADP+ <=> 2-Maleylacetate + NADPH + H+ (R02989, EC 1.3.1.32). Catalysed by maleylacetate reductase: AK825_06860.
* 3,4-Dihydroxybenzoate => 3-Carboxy-cis,cis-muconate. 3,4-Dihydroxybenzoate + Oxygen <=> 3-Carboxy-cis,cis-muconate (R01631, EC 1.13.11.3). Catalysed by protocatechuate 3,4-dioxygenase, alpha subunit: AK825_05555; protocatechuate 3,4-dioxygenase, beta subunit: AK825_05550.
* 2-Carboxy-2,5-dihydro-5-oxofuran-2-acetate <=> 2-Oxo-2,3-dihydrofuran-5-acetate. 2-Carboxy-2,5-dihydro-5-oxofuran-2-acetate <=> 2-Oxo-2,3-dihydrofuran-5-acetate + CO2 (R03470, EC 4.1.1.44). Catalysed by 4-carboxymuconolactone decarboxylase: AK825_09555; 3-oxoadipate enol-lactonase / 4-carboxymuconolactone decarboxylase: AK825_05545.
* 4-Hydroxybenzoate <=> 3,4-Dihydroxybenzoate. 4-Hydroxybenzoate + Oxygen + NADPH + H+ <=> 3,4-Dihydroxybenzoate + NADP+ + H2O (R01298, EC 1.14.13.2). Catalysed by p-hydroxybenzoate 3-monooxygenase: AK825_05560.
* 3-Hydroxypimeloyl-CoA => 3-Oxopimeloyl-CoA. 3-Hydroxypimeloyl-CoA + NAD+ <=> 3-Oxopimeloyl-CoA + NADH + H+ (R05305, EC 1.1.1.35). Catalysed by 3-hydroxyacyl-CoA dehydrogenase / enoyl-CoA hydratase / 3-hydroxybutyryl-CoA epimerase: AK825_06825; 3-hydroxyacyl-CoA dehydrogenase / enoyl-CoA hydratase / 3-hydroxybutyryl-CoA epimerase / enoyl-CoA isomerase: fadB (AK825_12655).
* 3-Oxopimeloyl-CoA => Glutaryl-CoA. 3-Oxopimeloyl-CoA + CoA <=> Glutaryl-CoA + Acetyl-CoA (R05586, EC 2.3.1.16). Catalysed by acetyl-CoA acyltransferase: fadA.
* Glutaryl-CoA => Crotonoyl-CoA. Glutaryl-CoA + Electron-transferring flavoprotein <=> Crotonoyl-CoA + Reduced electron-transferring flavoprotein + CO2 (R02488, EC 1.3.8.6). Catalysed by glutaryl-CoA dehydrogenase: AK825_04345.
* Crotonoyl-CoA => (S)-3-Hydroxybutanoyl-CoA. (S)-3-Hydroxybutanoyl-CoA <=> Crotonoyl-CoA + H2O (R03026, EC 4.2.1.17). Catalysed by enoyl-CoA hydratase: AK825_06885; 3-hydroxyacyl-CoA dehydrogenase / enoyl-CoA hydratase / 3-hydroxybutyryl-CoA epimerase: AK825_06825; 3-hydroxyacyl-CoA dehydrogenase / enoyl-CoA hydratase / 3-hydroxybutyryl-CoA epimerase / enoyl-CoA isomerase: fadB; enoyl-CoA hydratase: AK825_07040.
* (S)-3-Hydroxybutanoyl-CoA => Acetoacetyl-CoA. (S)-3-Hydroxybutanoyl-CoA + NADP+ <=> Acetoacetyl-CoA + NADPH + H+ (R01976, EC 1.1.1.157). Catalysed by 3-hydroxybutyryl-CoA dehydrogenase: AK825_06890.
* Acetoacetyl-CoA => Acetyl-CoA. 2 Acetyl-CoA <=> CoA + Acetoacetyl-CoA (R00238, EC 2.3.1.16, 2.3.1.9). Catalysed by acetyl-CoA C-acetyltransferase: AK825_01640, AK825_06820, AK825_08085; acetyl-CoA acyltransferase: fadA.
* Benzoate => (1R,6S)-1,6-Dihydroxycyclohexa-2,4-diene-1-carboxylate. Benzoate + NADH + H+ + Oxygen <=> (1R,6S)-1,6-Dihydroxycyclohexa-2,4-diene-1-carboxylate + NAD+ (R05621, EC 1.14.12.10). Catalysed by benzoate/toluate 1,2-dioxygenase subunit alpha: AK825_05015; benzoate/toluate 1,2-dioxygenase subunit beta: AK825_05010; benzoate/toluate 1,2-dioxygenase reductase component: AK825_05005.
* (1R,6S)-1,6-Dihydroxycyclohexa-2,4-diene-1-carboxylate => Catechol. (1R,6S)-1,6-Dihydroxycyclohexa-2,4-diene-1-carboxylate + NAD+ <=> Catechol + NADH + CO2 + H+ (R00813, EC 1.3.1.25). Catalysed by dihydroxycyclohexadiene carboxylate dehydrogenase: AK825_05000.
* Benzoate => (1R,6S)-1,6-Dihydroxycyclohexa-2,4-diene-1-carboxylate. Benzoate + NADPH + H+ + Oxygen <=> (1R,6S)-1,6-Dihydroxycyclohexa-2,4-diene-1-carboxylate + NADP+ (R05622, EC 1.14.12.10). Catalysed by benzoate/toluate 1,2-dioxygenase subunit alpha: AK825_05015; benzoate/toluate 1,2-dioxygenase subunit beta: AK825_05010; benzoate/toluate 1,2-dioxygenase reductase component: AK825_05005.

Name of this pathway: Benzoate degradation - Psychrobacter sp. P11G5
KEGG pathway psyg00362
Class: Metabolism > Xenobiotics biodegradation and metabolism

## Modules complete in this genome
* Benzene degradation, benzene => catechol (M00548)
* Benzoate degradation, benzoate => catechol / methylbenzoate => methylcatechol (M00551)
* Catechol ortho-cleavage, catechol => 3-oxoadipate (M00568)
